Organism: Caenorhabditis elegans
Category: Metabolic

Description:
A triglyceride (TG, triacylglycerol, TAG, or triacylglyceride) is an ester derived from glycerol and three fatty acids. Triglycerides are the main constituents of body fat in humans and other animals, as well as vegetable fat (Wikipedia). De novo biosynthesis of triglycerides is also known as the phosphatidic acid pathway. All membrane-localized enzymes are coloured dark green in the image. First, dihydroxyacetone phosphate (or glycerone phosphate) from glycolysis is used by the cytoplasmic enzyme glycerol-3-phosphate dehydrogenase [NAD(+)] to synthesize sn-glycerol 3-phosphate. Second, the mitochondrial outer membrane enzyme glycerol-3-phosphate acyltransferase esterifies an acyl-group to the sn-1 position of sn-glycerol 3-phosphate to form 1-acyl-sn-glycerol 3-phosphate (lysophosphatidic acid or LPA). The next three steps are localized to the endoplasmic reticulum membrane. The enzyme 1-acyl-sn-glycerol-3-phosphate acyltransferase converts LPA into phosphatidic acid (1,2-diacyl-sn-glycerol 3-phosphate) by esterifying an acyl-group to the sn-2 position of the glycerol backbone. Next, phosphatidate phosphatase catalyzes the conversion of phosphatidic acid into diacylglycerol. Last, the enzyme diacylglycerol O-acyltransferase synthesizes triacylglycerol from diacylglycerol and a fatty acyl-CoA.

Proteins:
Probable glycerol-3-phosphate dehydrogenase 2 (gpdh-2, P34517); O-acyltransferase (mboa-2, Q9NCE1); LiPIN (Mammalian lipodystrophy associated) homolog (lpin-1, Q9XXT5); Putative 1-acyl-sn-glycerol-3-phosphate acyltransferase acl-1 (acl-1, Q93841); Probable glycerol-3-phosphate acyltransferase, mitochondrial (acl-6, Q22949)

Metabolites:
Coenzyme A; DG(16:1(9Z)/20:3(5Z,8Z,11Z)/0:0); Dihydroxyacetone phosphate; Glycerol 3-phosphate; Hydrogen Ion; LPA(16:1(9Z)/0:0); Meadoyl-CoA; NAD; NADH; PA(16:1(9Z)/20:3(5Z,8Z,11Z)); Palmitoleyl-CoA; Phosphate; TG(16:1(9Z)/20:3(5Z,8Z,11Z)/20:3(5Z,8Z,11Z)); Water

Steps:
1. NADH + Dihydroxyacetone phosphate + Hydrogen Ion => NAD + Glycerol 3-phosphate; enzyme: Glycerol-3-phosphate dehydrogenase [NAD(+)], cytoplasmic (gpdh-2)
2. Palmitoleyl-CoA + Glycerol 3-phosphate => Coenzyme A + LPA(16:1(9Z)/0:0); enzyme: Probable glycerol-3-phosphate acyltransferase, mitochondrial (acl-6)
3. Transport: LPA(16:1(9Z)/0:0) [Mitochondrial Outer Membrane] => LPA(16:1(9Z)/0:0) [Endoplasmic Reticulum Membrane]
4. LPA(16:1(9Z)/0:0) + Meadoyl-CoA => Coenzyme A + PA(16:1(9Z)/20:3(5Z,8Z,11Z)); enzyme: Putative 1-acyl-sn-glycerol-3-phosphate acyltransferase acl-1 (acl-1)
5. Water + PA(16:1(9Z)/20:3(5Z,8Z,11Z)) => Phosphate + DG(16:1(9Z)/20:3(5Z,8Z,11Z)/0:0); enzyme: LiPIN (Mammalian lipodystrophy associated) homolog (lpin-1)
6. Meadoyl-CoA + DG(16:1(9Z)/20:3(5Z,8Z,11Z)/0:0) => Coenzyme A + TG(16:1(9Z)/20:3(5Z,8Z,11Z)/20:3(5Z,8Z,11Z)); enzyme: O-acyltransferase (mboa-2)

Linked pathways:
Glycolysis via Dihydroxyacetone phosphate

References:
PMID 8944226, PMID 28978773, PMID 26121959

Pathway: De Novo Triacylglycerol Biosynthesis TG(16:1(9Z)/20:3(5Z,8Z,11Z)/20:3(5Z,8Z,11Z)) (SMP0085934, PW086953)